Lactobacillus koreensis strain 26-25 (Tjmoutinho/Lactobacillus): Pyruvate metabolism
Organism: Levilactobacillus koreensis
11 reactions and 14 genes.
The model file names no subsystems; reactions are grouped by the subsystem or pathway that their identifiers have in BiGG, VMH, KEGG or MetaCyc, so a group may be only a fragment of its pathway.

1. (R)-Lactate:ferricytochrome-c 2-oxidoreductase, EC 1.1.2.4
   2 Cytochrome c3+ + D-Lactate <=> Pyruvate + 2 H+ + 2 Cytochrome c2+  (cytosol)
   Genes: 637971_._3_._peg_._148 or 637971_._3_._peg_._2189 or 637971_._3_._peg_._2466

2. Pyruvate:oxygen 2-oxidoreductase (phosphorylating), EC 1.2.3.3
   O2 + Phosphate + Pyruvate + H+ => CO2 + H2O2 + Acetylphosphate  (cytosol)
   Genes: 637971_._3_._peg_._1593

3. diphosphate:acetate phosphotransferase, EC 2.7.2.12
   PPi + Acetate <=> Phosphate + Acetylphosphate  (cytosol)
   Genes: 637971_._3_._peg_._609

4. ATP:pyruvate,water phosphotransferase, EC 2.7.9.2
   H2O + ATP + Pyruvate => Phosphate + AMP + Phosphoenolpyruvate + 3 H+  (cytosol)
   Genes: 637971_._3_._peg_._1795

5. (R)-Lactate:NAD+ oxidoreductase, EC 1.1.1.28
   NAD + D-Lactate <=> NADH + Pyruvate + H+  (cytosol)
   Genes: (637971_._3_._peg_._148 or 637971_._3_._peg_._2189 or 637971_._3_._peg_._2466) or (637971_._3_._peg_._148 or 637971_._3_._peg_._2189 or 637971_._3_._peg_._2466)

6. (S)-Lactate:ferricytochrome-c 2-oxidoreductase, EC 1.1.2.3
   2 Cytochrome c3+ + L-Lactate <=> Pyruvate + 2 H+ + 2 Cytochrome c2+  (cytosol)
   Genes: 637971_._3_._peg_._230 or 637971_._3_._peg_._2400 or 637971_._3_._peg_._433

7. oxaloacetate carboxy-lyase (pyruvate-forming), EC 1.1.1.38, 1.1.1.40, 4.1.1.112
   Oxaloacetate + H+ => CO2 + Pyruvate  (cytosol)
   Genes: 637971_._3_._peg_._2709

8. (S)-lactaldehyde:NAD+ oxidoreductase, EC 1.2.1.-, 1.2.1.21, 1.2.1.22
   H2O + NAD + L-Lactaldehyde <=> NADH + 2 H+ + L-Lactate  (cytosol)
   Genes: 637971_._3_._peg_._1017

9. (S)-lactate acetaldehyde-lyase (formate-forming), EC 4.1.2.36
   L-Lactate <=> Formate + Acetaldehyde  (cytosol)
   Genes: 637971_._3_._peg_._2212

10. (S)-malate:NAD+ oxidoreductase (decarboxylating), EC 1.1.1.38, 1.1.1.39
   NAD + L-Malate => NADH + CO2 + Pyruvate  (cytosol)
   Genes: 637971_._3_._peg_._1034

11. (S)-Malate:NADP+ oxidoreductase(oxaloacetate-decarboxylating), EC 1.1.1.40
   NADP + L-Malate => NADPH + CO2 + Pyruvate  (cytosol)
   Genes: 637971_._3_._peg_._571

Genes: 637971_._3_._peg_._1593, 637971_._3_._peg_._148, 637971_._3_._peg_._2189, 637971_._3_._peg_._2466, 637971_._3_._peg_._1795, 637971_._3_._peg_._2709, 637971_._3_._peg_._230, 637971_._3_._peg_._2400, 637971_._3_._peg_._433, 637971_._3_._peg_._1017, 637971_._3_._peg_._1034, 637971_._3_._peg_._609, 637971_._3_._peg_._571, 637971_._3_._peg_._2212